Cardiolipin Biosynthesis CL(18:1(11Z)/18:1(9Z)/18:1(11Z)/18:2(9Z,12Z)) (SMP0028607, PW029484)

Organism: Homo sapiens
Category: Metabolic

Summary:
Cardiolipin (CL) is an important component of the inner mitochondrial membrane where it constitutes about 20% of the total lipid composition. It is essential for the optimal function of numerous enzymes that are involved in mitochondrial energy metabolism. (Wikipedia) Cardiolipin biosynthesis occurs mainly in the mitochondria, but there also exists an alternative synthesis route for CDP-diacylglycerol that takes place in the endoplasmic reticulum. This second route may supplement this pathway. All membrane-localized enzymes are coloured dark green in the image. First, dihydroxyacetone phosphate (or glycerone phosphate) from glycolysis is used by the cytosolic enzyme glycerol-3-phosphate dehydrogenase [NAD(+)] to synthesize sn-glycerol 3-phosphate. Second, the mitochondrial outer membrane enzyme glycerol-3-phosphate acyltransferase esterifies an acyl-group to the sn-1 position of sn-glycerol 3-phosphate to form 1-acyl-sn-glycerol 3-phosphate (lysophosphatidic acid or LPA). Third, the enzyme 1-acyl-sn-glycerol-3-phosphate acyltransferase converts LPA into phosphatidic acid (PA or 1,2-diacyl-sn-glycerol 3-phosphate) by esterifying an acyl-group to the sn-2 position of the glycerol backbone. PA is then transferred to the inner mitochondrial membrane to continue cardiolipin synthesis. Fourth, magnesium-dependent phosphatidate cytidylyltransferase catalyzes the conversion of PA into CDP-diacylglycerol. Fifth, CDP-diacylglycerol--glycerol-3-phosphate 3-phosphatidyltransferase synthesizes phosphatidylglycerophosphate (PGP). Sixth, phosphatidylglycerophosphatase and protein-tyrosine phosphatase dephosphorylates PGP to form phosphatidylglycerol (PG). Last, cardiolipin synthase catalyzes the synthesis of cardiolipin by transferring a phosphatidyl group from a second CDP-diacylglycerol to PG. It requires a divalent metal cation cofactor.

Reactions and transport:
1. NADH + Dihydroxyacetone phosphate + Hydrogen Ion => NAD + Glycerol 3-phosphate; catalysed by Glycerol-3-phosphate dehydrogenase [NAD(+)], cytoplasmic (GPD1)
2. Glycerol 3-phosphate + cis-Vaccenoyl-CoA => Coenzyme A + LPA(18:1(11Z)/0:0); catalysed by Glycerol-3-phosphate acyltransferase 1, mitochondrial (GPAM)
3. Oleoyl-CoA + LPA(18:1(11Z)/0:0) => Coenzyme A + PA(18:1(11Z)/18:1(9Z)); catalysed by 1-acyl-sn-glycerol-3-phosphate acyltransferase epsilon (AGPAT5)
4. Cytidine triphosphate + PA(18:1(11Z)/18:1(9Z)) => CDP-DG(18:1(11Z)/18:1(9Z)) + Pyrophosphate; catalysed by Phosphatidate cytidylyltransferase 2 (CDS2); EC 2.7.7.41
5. CDP-DG(18:1(11Z)/18:1(9Z)) + Glycerol 3-phosphate => Cytidine monophosphate + PGP(18:1(11Z)/18:1(9Z)); catalysed by CDP-diacylglycerol--glycerol-3-phosphate 3-phosphatidyltransferase, mitochondrial (PGS1); EC 2.7.8.5
6. PGP(18:1(11Z)/18:1(9Z)) + Water => PG(18:1(11Z)/18:1(9Z)) + Phosphate; catalysed by Phosphatidylglycerophosphatase and protein-tyrosine phosphatase 1 (PTPMT1)
7. CDP-DG(18:1(11Z)/18:2(9Z,12Z)) + PG(18:1(11Z)/18:1(9Z)) => Cytidine monophosphate + CL(18:1(11Z)/18:1(9Z)/18:1(11Z)/18:2(9Z,12Z)); catalysed by Cardiolipin synthase (CRLS1)

Linked pathways:
Glycolysis via Dihydroxyacetone phosphate

Proteins:
Phosphatidate cytidylyltransferase 2 (CDS2, O95674); Cardiolipin synthase (CRLS1, Q9UJA2); CDP-diacylglycerol--glycerol-3-phosphate 3-phosphatidyltransferase, mitochondrial (PGS1, Q32NB8); Glycerol-3-phosphate acyltransferase 1, mitochondrial (GPAM, Q9HCL2); Glycerol-3-phosphate dehydrogenase [NAD(+)], cytoplasmic (GPD1, P21695); Phosphatidylglycerophosphatase and protein-tyrosine phosphatase 1 (PTPMT1, Q8WUK0); 1-acyl-sn-glycerol-3-phosphate acyltransferase epsilon (AGPAT5, Q9NUQ2)

Metabolites:
CDP-DG(18:1(11Z)/18:1(9Z)); CDP-DG(18:1(11Z)/18:2(9Z,12Z)); CL(18:1(11Z)/18:1(9Z)/18:1(11Z)/18:2(9Z,12Z)); Coenzyme A; Cytidine monophosphate; Cytidine triphosphate; Dihydroxyacetone phosphate; Glycerol 3-phosphate; Hydrogen Ion; LPA(18:1(11Z)/0:0); NAD; NADH; Oleoyl-CoA; PA(18:1(11Z)/18:1(9Z)); PG(18:1(11Z)/18:1(9Z)); PGP(18:1(11Z)/18:1(9Z)); Phosphate; Pyrophosphate; Water; cis-Vaccenoyl-CoA

References:
PMID 16678169, PMID 21173190, PMID 22409430, PMID 18238778, PMID 16460752, PMID 24549054, PMID 7772607, PMID 14702039, PMID 17974005